1134454.3 (emmamglass/PATHGENN): Porphyrin and chlorophyll metabolism
Organism: Cutibacterium acnes HL096PA1
49 reactions and 62 genes.
The model file names no subsystems; reactions are grouped by the subsystem or pathway that their identifiers have in BiGG, VMH, KEGG or MetaCyc, so a group may be only a fragment of its pathway.
Identifiers like pak:HMPREF0675_3455 are KEGG genes, often of other species, which seem to stand in for this genome's matching genes.

reaction | equation | compartment | EC | gene rule | PMID
S-Adenosyl-L-methionine:precorrin-3B C17-methyltransferase | Precorrin 3B + S-Adenosyl-L-methionine <=> Precorrin 4 + S-Adenosyl-homocysteine + 2 H+ | cytosol | 2.1.1.131 | pak:HMPREF0675_3455 | -
precorrin-3B C17-methyltransferase | Cobalt-precorrin 3 + S-Adenosyl-L-methionine <=> Cobalt-precorrin 4 + S-Adenosyl-homocysteine + H+ | cytosol | 2.1.1.131 | pak:HMPREF0675_3455 | -
Uroporphyrinogen Methyltransferase | UroporphyrinogenIII + 2 S-Adenosyl-L-methionine <=> Precorrin 2 + 2 S-Adenosyl-homocysteine + H+ | cytosol | 2.1.1.107 | pak:HMPREF0675_3473 or fll:EI427_04130 or pac:PPA0323 | -
S-Adenosyl-L-Methionine:Cobalt-Precorrin-5B (C1)-Methyltransferase | S-Adenosyl-L-methionine + Cobalt-precorrin 5B <=> Cobalt-precorrin 6 + S-Adenosyl-homocysteine + H+ | cytosol | 2.1.1.195 | fpa:FPR_29210 or pth:PTH_0951 or fpr:FP2_02770 | -
S-adenosyl-L-methionine:precorrin-4 C11 methyltransferase | S-Adenosyl-L-methionine + Precorrin 4 <=> Precorrin 5 + S-Adenosyl-homocysteine + H+ | cytosol | 2.1.1.133 | pak:HMPREF0675_3454 | -
Precorrin-4 C11-Methyltransferase | S-Adenosyl-L-methionine + Cobalt-precorrin 4 <=> S-Adenosyl-homocysteine + Cobalt-precorrin 5 | cytosol | 2.1.1.133 | pak:HMPREF0675_3454 | -
S-Adenosyl-L-Methionine:1-Precorrin-6Y C5,15-Methyltransferase (C-12-Decarboxylating) | Precorrin 6B + 2 S-Adenosyl-L-methionine <=> Precorrin 8 + CO2 + 2 S-Adenosyl-homocysteine + 2 H+ | cytosol | 2.1.1.132 | pac:PPA0436 | -
S-Adenosyl-L-methionine:precorrin-4 C20-methyltransferase | S-Adenosyl-L-methionine + Precorrin 2 <=> Precorrin 3A + S-Adenosyl-homocysteine + H+ | cytosol | 2.1.1.130 | pak:HMPREF0675_3453 | -
S-adenosyl-L-methionine:cobalt-factor-II C20-methyltransferase | S-Adenosyl-L-methionine + Cobalt-precorrin 2 <=> Cobalt-factor III + S-Adenosyl-homocysteine + H+ | cytosol | 2.1.1.151 | pak:HMPREF0675_3453 | -
Precorrin 5 <=> Precorrin 6X | H2O + S-Adenosyl-L-methionine + Precorrin 5 <=> S-Adenosyl-homocysteine + Acetate + 2 H+ + Precorrin 6A | cytosol | 2.1.1.152 | pak:HMPREF0675_4977 | -
precorrin-6Y:NADP+ oxidoreductase | NADP + Precorrin 6B <=> Precorrin 6A + NADPH + H+ | cytosol | 1.3.1.54 | pak:HMPREF0675_3474 | -
Precorrin 8X 11,12-methylmutase | 3 H+ + Precorrin 8 <=> Hydrogenobyrinate | cytosol | 5.4.1.2, 5.4.99.61 | pach:PAGK_0445 | -
rxn06887 | 2 H2O + 2 ATP + 2 L-Glutamine + Hydrogenobyrinate <=> 2 ADP + 2 Phosphate + 2 L-Glutamate + 2 H+ + Hydrogenobyrinate diamide | cytosol | 6.3.5.9 | pak:HMPREF0675_3472 | -
Glutamate--Trna Ligase | tRNA-Glu + ATP + L-Glutamate <=> L-Glutamyl-tRNA-Glu + PPi + AMP + H+ | cytosol | 6.1.1.17, 6.1.1.24 | pac:PPA1869 or pach:PAGK_0798 | -
L-Glutamate-Semialdehyde: Nadp+ Oxidoreductase(L-Glutamyl-Trna(Glu)-Forming) | NADPH + H+ + L-Glutamyl-tRNA-Glu <=> NADP + L-Glutamate1-semialdehyde + tRNA-Glu | cytosol | 1.2.1.70 | pak:HMPREF0675_3350 | -
(S)-4-Amino-5-oxopentanoate 4,5-aminomutase | L-Glutamate1-semialdehyde <=> 5-Aminolevulinate | cytosol | 5.4.3.8 | pak:HMPREF0675_3344 or ckp:ckrop_1905 | -
5-Aminolevulinate hydro-lyase(adding 5-aminolevulinate and | 2 5-Aminolevulinate => Porphobilinogen + 2 H2O + H+ | cytosol | 4.2.1.24 | pak:HMPREF0675_3345 | -
(4-[2-carboxyethyl]-3-[carboxymethyl]pyrrol-2-yl)methyltransferase (hydrolysing) | H2O + 4 Porphobilinogen => 4 NH3 + Hydroxymethylbilane | cytosol | 2.5.1.61, 4.3.1.8 | pav:TIA2EST22_01535 | -
Hydroxymethylbilane hydro-lyase(cyclizing) | Hydroxymethylbilane <=> H2O + UroporphyrinogenIII | cytosol | 4.2.1.75 | pac:PPA0323 or pak:HMPREF0675_3346 | -
Uroporphyrinogen Iii Decarboxylase | 4 H+ + UroporphyrinogenIII => CoproporphyrinogenIII + 4 CO2 | cytosol | 4.1.1.37 | pak:HMPREF0675_3349 | -
Coproporphyrinogen-Iii:S-Adenosyl-L-Methionine Oxidoreductase(Decarboxylating) | 2 S-Adenosyl-L-methionine + CoproporphyrinogenIII <=> ProtoporphyrinogenIX + 2 CO2 + 2 L-Methionine + 2 5'-Deoxyadenosine | cytosol | 1.3.98.3, 1.3.99.22 | dca:Desca_1885 | -
Protoporphyrinogen Oxidase (Ppox) | 3 O2 + 2 ProtoporphyrinogenIX <=> 6 H2O + 2 Protoporphyrin | cytosol | 1.3.3.4 | pax:TIA2EST36_10160 or masz:C9I28_14880 or pak:HMPREF0675_3348 | -
Magnesium-protoporphyrin IX chelatase | Mg + Protoporphyrin + H2O + ATP <=> Mg-protoporphyrin IX + ADP + Phosphate + 3 H+ | cytosol | 6.6.1.1 | pax:TIA2EST36_03950 or pak:HMPREF0675_3859 or pach:PAGK_0101 or pach:PAGK_0100 or mass:CR152_27465 or mka:MK0192 | -
FCLT | Protoporphyrin + Fe2+ <=> Heme + 2 H+ | cytosol | 4.99.1.1 | pak:HMPREF0675_3351 | -
Heme O Biosynthesis | H2O + Heme + Farnesyldiphosphate <=> PPi + H+ + hemeO | cytosol | 2.5.1.- | pach:PAGK_0620 | -
rxn05121 | hemeO <=> hemeA | cytosol | - | pak:HMPREF0675_3716 or pak:HMPREF0675_4626 | -
rxn11593 | CoproporphyrinogenIII + 3 A <=> Coproporphyrin III + 3 AH2 | cytosol | - | pax:TIA2EST36_10160 or masz:C9I28_14880 or pak:HMPREF0675_3348 | -
Bilirubin beta-diglucuronide glucuronosohydrolase | Bilirubin-bisglucuronoside + 2 H2O + 3 AH2 <=> D-Urobilinogen + 2 beta-D-Glucuronic acid + 3 A | cytosol | 1.-.-.- | pac:PPA2333 | -
rxn11667 | 13(1)-Oxo-Mg-protoporphyrin IX 13-monomethyl ester + A <=> Divinylprotochlorophyllide + AH2 | cytosol | - | mrm:A7982_05183 or cyj:Cyan7822_3999 or cai:Caci_3422 | -
rxn11666 | 13(1)-Hydroxy-Mg-protoporphyrin IX 13-monomethyl ester + A <=> 13(1)-Oxo-Mg-protoporphyrin IX 13-monomethyl ester + AH2 | cytosol | - | mrm:A7982_05183 or cyj:Cyan7822_3999 or cai:Caci_3422 | -
rxn11665 | Mg-Protoporphyrin IX 13-monomethyl ester + H2O + A <=> 13(1)-Hydroxy-Mg-protoporphyrin IX 13-monomethyl ester + AH2 | cytosol | - | mrm:A7982_05183 or cyj:Cyan7822_3999 or cai:Caci_3422 | -
adenosylcobyric acid synthase (glutamine-hydrolysing) | 4 H2O + 4 ATP + 4 L-Glutamine + Adenosyl cobyrinate diamide <=> Adenosylcobyric acid + 4 ADP + 4 Phosphate + 4 L-Glutamate + 4 H+ | cytosol | 6.3.5.10 | pac:PPA0419 or sal:Sala_2756 | -
Cobyrinate:L-Glutamine Amido-Ligase (Adp-Forming) | 2 H2O + 2 ATP + 2 L-Glutamine + Cobyrinate <=> 2 ADP + 2 Phosphate + 2 L-Glutamate + 2 H+ + Cob(II)yrinate diamide | cytosol | 6.3.5.11 | pak:HMPREF0675_3472 | -
Hydrogenobyrinic-Acid-A,C-Diamide:Cobalt Cobalt-Ligase (Adp-Forming) | Hydrogenobyrinate diamide + H2O + ATP + Co2+ <=> Cob(II)yrinate diamide + ADP + Phosphate + 5 H+ | cytosol | 6.6.1.2 | pav:TIA2EST22_03995 or pach:PAGK_0102 or pra:PALO_10095 | -
Adenosylcobinamide-Phosphate Synthase | (R)-1-Aminopropan-2-yl phosphate + Adenosylcobyric acid + ATP <=> Adenosyl cobinamide phosphate + ADP + Phosphate + H+ | cytosol | 6.3.1.10 | pak:HMPREF0675_3451 | -
adenosylcobyric acid:(R)-1-aminopropan-2-ol ligase (ADP-forming) | 1-Aminopropan-2-ol + ATP + Adenosylcobyric acid <=> Adenosyl cobinamide + ADP + Phosphate + H+ | cytosol | 6.3.1.10 | pak:HMPREF0675_3451 | -
ATP:cobinamide Cobeta-adenosyltransferase | Cobinamide + ATP <=> Triphosphate + Adenosyl cobinamide | cytosol | 2.5.1.17 | pac:PPA0437 or pac:PPA1236 | -
ATP:cob(I)yrinic acid-a,c-diamide Cobeta-adenosyltransferase | Cob(I)yrinate diamide + ATP <=> Adenosyl cobyrinate diamide + Triphosphate | cytosol | 2.5.1.17 | pac:PPA0437 or pac:PPA1236 | -
Atp:Cob(I)Alamin Co-Beta-Adenosyltransferase | Cbl + ATP <=> Calomide + Triphosphate | cytosol | 2.5.1.17 | pac:PPA0437 or pac:PPA1236 | -
Cobs | Adenosylcobinamide-GDP + alpha-Ribazole <=> H+ + GMP + Calomide | cytosol | 2.7.8.26 | pak:HMPREF0675_3476 | -
Cobalt-Precorrin5A Hydrolase | Cobalt-precorrin 5 + H2O <=> Acetaldehyde + Cobalt-precorrin 5B + H+ | cytosol | 3.7.1.12 | pak:HMPREF0675_3455 | -
precorrin-6A reductase | NADPH + 2 H+ + Cobalt-precorrin 6 <=> Cobalt-precorrin 6B + NADP | cytosol | 1.3.1.54 | pak:HMPREF0675_3474 | -
CobT | Dimethylbenzimidazole + Nicotinate ribonucleotide <=> Niacin + H+ + alpha-Ribazole 5'-phosphate | cytosol | 2.4.2.21 | pak:HMPREF0675_4010 or pak:HMPREF0675_3475 or bpsa:BBU_1201 or bpl:BURPS1106A_1037 | -
alpha-ribazole 5-phosphate phosphatase | alpha-Ribazole 5'-phosphate + H2O => alpha-Ribazole + Phosphate | cytosol | 3.1.3.73 | mhas:MHAS_01469 or tsm:ASU32_15100 | -
Anaerobic Cobalt Chelatase | Co2+ + Sirohydrochlorin <=> Cobalt-precorrin 2 + 2 H+ | cytosol | 4.99.1.3 | lgo:JCM16774_2166 or stsi:A4E84_09375 or kal:KALB_1452 or pak:HMPREF0675_3456 | -
Ferroxidase, Iron Ii:Oxygen Oxidoreductase | 4 Fe2+ + O2 + 4 H+ <=> 4 fe3 + 2 H2O | cytosol | 1.16.3.1 | noo:FE634_09205 | -
RXN-10642 | UroporphyrinogenI + 4 H+ => CoproporphyrinogenI + 4 CO2 | cytosol | 4.1.1.37 | pak:HMPREF0675_3349 | -
precorrin-8X methylmutase | Cobalt-precorrin 8 <=> Cobyrinate + H+ | cytosol | 5.4.1.2, 5.4.99.60 | pach:PAGK_0445 | -
Atp-Dependent Ferredoxin:Protochlorophyllide-A 7,8-Oxidoreductase | Protochlorophyllide + H2O + ATP + H+ <=> Chlorophyllide + ADP + Phosphate | cytosol | 1.18.-.-, 1.3.7.7 | pvi:Cvib_0283 | -

Genes: mhas:MHAS_01469, tsm:ASU32_15100, pak:HMPREF0675_3455, pax:TIA2EST36_03950, pak:HMPREF0675_3859, pach:PAGK_0101, pach:PAGK_0100, mass:CR152_27465, mka:MK0192, pak:HMPREF0675_4010, pak:HMPREF0675_3475, bpsa:BBU_1201, bpl:BURPS1106A_1037, lgo:JCM16774_2166, stsi:A4E84_09375, kal:KALB_1452, pak:HMPREF0675_3456, pak:HMPREF0675_3344, ckp:ckrop_1905, pak:HMPREF0675_3473, fll:EI427_04130, pac:PPA0323, pac:PPA1869, pach:PAGK_0798, noo:FE634_09205, fpa:FPR_29210, pth:PTH_0951, fpr:FP2_02770, pak:HMPREF0675_3451, pac:PPA0437, pac:PPA1236, pac:PPA0419, sal:Sala_2756, pac:PPA2333, pak:HMPREF0675_3454, pak:HMPREF0675_3350, pac:PPA0436, mrm:A7982_05183, cyj:Cyan7822_3999, cai:Caci_3422, pak:HMPREF0675_3474, pak:HMPREF0675_3349, pach:PAGK_0445, pak:HMPREF0675_3346, pak:HMPREF0675_3351, pak:HMPREF0675_3345, pak:HMPREF0675_3716, pak:HMPREF0675_4626, pav:TIA2EST22_03995, pach:PAGK_0102, pra:PALO_10095, pak:HMPREF0675_3472, pak:HMPREF0675_3453, pav:TIA2EST22_01535, pach:PAGK_0620, dca:Desca_1885, pax:TIA2EST36_10160, masz:C9I28_14880, pak:HMPREF0675_3348, pvi:Cvib_0283, pak:HMPREF0675_3476, pak:HMPREF0675_4977